MetaCyc:D-galactose degradation I (Leloir pathway) in an organism or community that the file does not name
Subsystem of Model Exported from COBRA Toolbox (emilpaulitz/PCM), a genome-scale metabolic model of an organism or community that the file does not name. It holds 10 reactions and 2 genes.

1. Phosphoglucomutase, EC 5.4.2.2
   beta-D-glucose 6-phosphate + 0.0395638 prot_G01317 → Glucose 1-phosphate  (chloroplast)
   Genes: ATJea_5G50700

2. Phosphoglucomutase (reversible), EC 5.4.2.2
   Glucose 1-phosphate + 0.11664 prot_G01317 → beta-D-glucose 6-phosphate  (chloroplast)
   Genes: ATJea_5G50700

3. UDP-glucose:alpha-D-galactose-1-phosphate uridylyltransferase (reversible), EC 2.7.7.12
   UDP-alpha-D-galactose + 2 H+, proton + Glucose 1-phosphate + 0.448082 prot_standard → UDP-Glucose + alpha-D-Galactose 1-phosphate  (chloroplast)
   Note: Evidence and GPR from Uniprot or BRENDA

4. UDP-glucose:alpha-D-galactose-1-phosphate uridylyltransferase, EC 2.7.7.12
   UDP-Glucose + alpha-D-Galactose 1-phosphate + 0.448082 prot_standard → UDP-alpha-D-galactose + 2 H+, proton + Glucose 1-phosphate  (chloroplast)
   Note: Evidence and GPR from Uniprot or BRENDA

5. UDPG epimerase (reversible), EC 5.1.3.2
   UDP-alpha-D-galactose + 0.189371 prot_G00437 → UDP-Glucose  (chloroplast)
   Genes: ATJea_2G37980

6. UDPG epimerase, EC 5.1.3.2
   UDP-Glucose + 0.189371 prot_G00437 → UDP-alpha-D-galactose  (chloroplast)
   Genes: ATJea_2G37980

7. ATP:alpha-D-galactose 1-phosphotransferase, EC 2.7.1.6
   Adenosine 5-triphosphate + H+, proton + alpha-D-Galactose + 0.448082 prot_standard → Adenosine 5-diphosphate + alpha-D-Galactose 1-phosphate  (chloroplast)
   Note: Evidence and GPR from Uniprot or BRENDA

8. ATP:alpha-D-galactose 1-phosphotransferase (reversible), EC 2.7.1.6
   Adenosine 5-diphosphate + alpha-D-Galactose 1-phosphate + 0.448082 prot_standard → Adenosine 5-triphosphate + H+, proton + alpha-D-Galactose  (chloroplast)
   Note: Evidence and GPR from Uniprot or BRENDA

9. alpha-D-glucose 1,6-phosphomutase, EC 5.4.2.2
   2 H+, proton + Glucose 1-phosphate + 0.11664 prot_G01317 → D-Glucose 6-phosphate  (chloroplast)
   Genes: ATJea_5G50700

10. alpha-D-glucose 1,6-phosphomutase (reversible), EC 5.4.2.2
   D-Glucose 6-phosphate + 0.0395638 prot_G01317 → 2 H+, proton + Glucose 1-phosphate  (chloroplast)
   Genes: ATJea_5G50700

Genes: ATJea_5G50700, ATJea_2G37980